SRR9205770.asm1 (Gibbons-Lab/2021_microbiome_course_data): Arginine and proline metabolism
Organism: an organism or community that the file does not name
36 reactions and 19 genes.
The model file names no subsystems; reactions are grouped by the subsystem or pathway that their identifiers have in BiGG, VMH, KEGG or MetaCyc, so a group may be only a fragment of its pathway.

- 4-Aminobutanoate + 2-Oxoglutarate → L-Glutamate + Succinic semialdehyde in the cytosol. 4-aminobutyrate transaminase (EC 2.6.1.19), encoded by k141_50_158.
- N2-Acetyl-L-ornithine + 2-Oxoglutarate ⇌ N-Acetyl-L-glutamate 5-semialdehyde + L-Glutamate in the cytosol. Acetylornithine transaminase (EC 2.6.1.11), encoded by k141_50_158.
- N-Acetyl-L-glutamate 5-semialdehyde + NADP+ + Phosphate ⇌ N-Acetyl-L-glutamyl 5-phosphate + H+ + NADPH in the cytosol. N-acetyl-g-glutamyl-phosphate reductase (EC 1.2.1.38), encoded by k141_50_159.
- N-Acetyl-L-glutamate 5-semialdehyde + H2O → Acetate + L-Glutamate 5-semialdehyde in the cytosol. N-acetylornithine deacetylase, encoded by k141_50_8.
- 2-Oxoglutarate + Ornithine ⇌ L-Glutamate 5-semialdehyde + L-Glutamate in the cytosol. Ornithine transaminase (EC 2.6.1.13), encoded by k141_50_158.
- ATP + L-Glutamate → ADP + L-Glutamate 5-phosphate in the cytosol. Glutamate 5-kinase (EC 2.7.2.11), encoded by k141_50_100 or k141_50_99.
- L-Glutamate 5-phosphate + H+ + NADPH → L-Glutamate 5-semialdehyde + NADP+ + Phosphate in the cytosol. Glutamate-5-semialdehyde dehydrogenase (EC 1.2.1.41), encoded by k141_50_99.
- L-Glutamate 5-phosphate + H+ + NADH → L-Glutamate 5-semialdehyde + NAD+ + Phosphate in the cytosol. Glutamate 5 semialdehyde dehydrogenase (EC 1.2.1.41), encoded by k141_50_99.
- H2O + NAD+ + Succinic semialdehyde → 2 H+ + NADH + Succinate in the cytosol. Succinate-semialdehyde dehydrogenase (NAD) (EC 1.2.1.16, 1.2.1.24), encoded by k141_67_81.
- H2O + NADP+ + Succinic semialdehyde → 2 H+ + NADPH + Succinate in the cytosol. Succinate-semialdehyde dehydrogenase (NADP) (EC 1.2.1.16, 1.2.1.79), encoded by k141_67_81.
- N-Acetyl-L-glutamate + ATP → N-Acetyl-L-glutamyl 5-phosphate + ADP in the cytosol. Acetylglutamate kinase (EC 2.7.2.8), encoded by k141_67_341.
- N2-Acetyl-L-ornithine + H2O → Acetate + Ornithine in the cytosol. Acetylornithine deacetylase (EC 3.5.1.14, 3.5.1.16), encoded by k141_50_8.
- Carbamoyl phosphate + Ornithine ⇌ L-Citrulline + H+ + Phosphate in the cytosol. Ornithine carbamoyltransferase (EC 2.1.3.3), encoded by k141_50_98.
- L-Aspartate + ATP + L-Citrulline → AMP + N(omega)-(L-Arginino)succinate + H+ + Diphosphate in the cytosol. Argininosuccinate synthase (EC 6.3.4.5), encoded by k141_50_114 or k141_50_160.
- N(omega)-(L-Arginino)succinate ⇌ L-Arginine + Fumarate in the cytosol. Argininosuccinate lyase (EC 4.3.2.1), encoded by k141_50_114.
- L-Arginine + H+ → Agmatine + CO2 in the cytosol. Arginine decarboxylase (EC 4.1.1.19), encoded by k141_67_340.
- L-Arginine + Pyruvate ⇌ 2-Oxoarginine + L-Alanine in the cytosol. L Arginine pyruvate transaminase (EC 2.6.1.84), encoded by k141_29_32.
- Ornithine ⇌ Ammonium + L-Proline in the cytosol. Ornithine cyclodeaminase (EC 4.3.1.12), no gene assigned.
- FAD + L-Proline → 1-Pyrroline-5-carboxylate + FADH2 + H+ in the cytosol. Proline dehydrogenase (EC 1.5.-.-, 1.5.99.8), encoded by k141_67_81.
- 1-Pyrroline-5-carboxylate + 2 H2O + NAD+ → L-Glutamate + H+ + NADH in the cytosol. 1-pyrroline-5-carboxylate dehydrogenase (EC 1.2.1.88, 1.5.1.12), encoded by k141_67_81.
- 1-Pyrroline-5-carboxylate + 2 H+ + NADPH → NADP+ + L-Proline in the cytosol. Pyrroline-5-carboxylate reductase (EC 1.5.1.2), encoded by k141_50_157.
- L-Proline + Ubiquinone-8 → 1-Pyrroline-5-carboxylate + H+ + Ubiquinol-8 in the cytosol. Proline dehydrogenase (q8), encoded by k141_67_81.
- 1-Pyrroline-5-carboxylate + 2 H+ + NADH → NAD+ + L-Proline in the cytosol. Pyrroline-5-carboxylate reductase(nadh) (EC 1.5.1.2, 1.5.99.8), encoded by k141_50_157.
- H2O + L-Prolinylglycine → Glycine + L-Proline in the cytosol. Aminopeptidase (pro-gly), encoded by k141_30_6 or k141_92_59.
- L-Arginine + H+ → Agmatine + CO2 in the periplasm. Arginine decarboxylase (EC 4.1.1.19), encoded by k141_67_340.
- 2 ATP + L-Glutamine + H2O + Bicarbonate → 2 ADP + Carbamoyl phosphate + L-Glutamate + 2 H+ + Phosphate in the cytosol. Carbamoyl-phosphate synthase (glutamine-hydrolysing) (EC 6.3.5.5), encoded by k141_24_74 or k141_24_75 or (k141_17_29 and k141_24_74) or (k141_24_74 and k141_24_75).
- 5-Methylthio-D-ribose + ATP → 5-Methylthio-5-deoxy-D-ribose 1-phosphate + ADP + H+ in the cytosol. 5-methylthioribose kinase (EC 2.7.1.100), no gene assigned.
- 5-Methylthio-5-deoxy-D-ribose 1-phosphate ⇌ 5-Methylthio-5-deoxy-D-ribulose 1-phosphate in the cytosol. 5-methylthioribose-1-phosphate isomerase (EC 5.3.1.23), no gene assigned.
- 5-Methylthio-5-deoxy-D-ribulose 1-phosphate → 2,3-diketo-5-methylthio-1-phosphopentane + H2O in the cytosol. 5-Methylthio-5-deoxy-D-ribulose 1-phosphate dehydratase (EC 4.2.1.109), no gene assigned.
- 2-Oxoglutarate + Putrescine → 4-Aminobutanal + L-Glutamate in the cytosol. Putrescine Transaminase (EC 2.6.1.29, 2.6.1.82), encoded by k141_50_158.
- 2-Oxoglutarate + L erythro 4 Hydroxyglutamate → 4 Hydroxy 2 oxoglutarate + L-Glutamate in the cytosol. L erythro 4 Hydroxyglutamate2 oxoglutarate aminotransferase (EC 2.6.1.23), encoded by k141_29_32 or k141_36_100.
- L 1 Pyrroline 3 hydroxy 5 carboxylate + 2 H+ + NADH → Trans 4 Hydroxy L proline + NAD+ in the cytosol. L hydroxyproline reductase  NAD (EC 1.5.1.12, 1.5.1.2), encoded by k141_50_157.
- L 1 Pyrroline 3 hydroxy 5 carboxylate + 2 H+ + NADPH ⇌ Trans 4 Hydroxy L proline + NADP+ in the cytosol. L hydroxyproline reductase  NADP (EC 1.5.1.12, 1.5.1.2), encoded by k141_50_157.
- Trans 4 Hydroxy L proline + NAD+ ⇌ L 1 Pyrroline 3 hydroxy 5 carboxylate + 2 H+ + NADH in the cytosol. Trans-4-Hydroxy-L-proline:NAD+ 5-oxidoreductase Arginine and proline metabolism EC:1.5.1.2 (EC 1.5.1.12), encoded by k141_67_81.
- L 1 Pyrroline 3 hydroxy 5 carboxylate + 2 H2O + NAD+ → L erythro 4 Hydroxyglutamate + H+ + NADH in the cytosol. L-1-pyrroline-3-hydroxy-5-carboxylate dehydrogenase (EC 1.2.1.88, 1.5.1.12), encoded by k141_67_81.
- L 1 Pyrroline 3 hydroxy 5 carboxylate + 2 H2O + NADP+ → L erythro 4 Hydroxyglutamate + H+ + NADPH in the cytosol. PY5CDHE, encoded by k141_67_81.